Organism: Homo sapiens

Pathways:
Cardiolipin Biosynthesis CL(i-12:0/a-21:0/i-21:0/a-15:0) (SMP50685); Cardiolipin Biosynthesis CL(i-12:0/a-21:0/i-21:0/a-17:0) (SMP50686); Cardiolipin Biosynthesis CL(i-12:0/a-21:0/i-21:0/a-21:0) (SMP50687); Cardiolipin Biosynthesis CL(i-12:0/a-21:0/i-21:0/a-25:0) (SMP50688); Cardiolipin Biosynthesis CL(i-12:0/a-21:0/i-21:0/i-12:0) (SMP50689); Cardiolipin Biosynthesis CL(i-12:0/a-21:0/i-21:0/i-13:0) (SMP50690); Cardiolipin Biosynthesis CL(i-12:0/a-21:0/i-21:0/i-14:0) (SMP50691); Cardiolipin Biosynthesis CL(i-12:0/a-21:0/i-21:0/i-15:0) (SMP50692); Cardiolipin Biosynthesis CL(i-12:0/a-21:0/i-21:0/i-16:0) (SMP50693); Cardiolipin Biosynthesis CL(i-12:0/a-21:0/i-21:0/i-17:0) (SMP50694); Cardiolipin Biosynthesis CL(i-12:0/a-21:0/i-21:0/i-18:0) (SMP50695); Cardiolipin Biosynthesis CL(i-12:0/a-21:0/i-21:0/i-19:0) (SMP50696); Cardiolipin Biosynthesis CL(i-12:0/a-21:0/i-21:0/i-20:0) (SMP50697); Cardiolipin Biosynthesis CL(i-12:0/a-21:0/i-21:0/i-21:0) (SMP50698); Cardiolipin Biosynthesis CL(i-12:0/a-21:0/i-21:0/i-22:0) (SMP50699); Cardiolipin Biosynthesis CL(i-12:0/a-21:0/i-21:0/i-24:0) (SMP50700); Cardiolipin Biosynthesis CL(i-12:0/a-21:0/i-22:0/18:2(9Z,11Z)) (SMP50701); Cardiolipin Biosynthesis CL(i-12:0/a-21:0/i-22:0/a-13:0) (SMP50702); Cardiolipin Biosynthesis CL(i-12:0/a-21:0/i-22:0/a-15:0) (SMP50703); Cardiolipin Biosynthesis CL(i-12:0/a-21:0/i-22:0/a-17:0) (SMP50704); Cardiolipin Biosynthesis CL(i-12:0/a-21:0/i-22:0/a-21:0) (SMP50705); Cardiolipin Biosynthesis CL(i-12:0/a-21:0/i-22:0/a-25:0) (SMP50706); Cardiolipin Biosynthesis CL(i-12:0/a-21:0/i-22:0/i-12:0) (SMP50707); Cardiolipin Biosynthesis CL(i-12:0/a-21:0/i-22:0/i-13:0) (SMP50708); Cardiolipin Biosynthesis CL(i-12:0/a-21:0/i-22:0/i-14:0) (SMP50709); Cardiolipin Biosynthesis CL(i-12:0/a-21:0/i-22:0/i-15:0) (SMP50710); Cardiolipin Biosynthesis CL(i-12:0/a-21:0/i-22:0/i-16:0) (SMP50711); Cardiolipin Biosynthesis CL(i-12:0/a-21:0/i-22:0/i-17:0) (SMP50712); Cardiolipin Biosynthesis CL(i-12:0/a-21:0/i-22:0/i-18:0) (SMP50713); Cardiolipin Biosynthesis CL(i-12:0/a-21:0/i-22:0/i-19:0) (SMP50714); Cardiolipin Biosynthesis CL(i-12:0/a-21:0/i-22:0/i-20:0) (SMP50715); Cardiolipin Biosynthesis CL(i-12:0/a-21:0/i-22:0/i-21:0) (SMP50716); Cardiolipin Biosynthesis CL(i-12:0/a-21:0/i-22:0/i-22:0) (SMP50717); Cardiolipin Biosynthesis CL(i-12:0/a-21:0/i-22:0/i-24:0) (SMP50718); Cardiolipin Biosynthesis CL(i-12:0/a-21:0/i-24:0/18:2(9Z,11Z)) (SMP50719); Cardiolipin Biosynthesis CL(i-12:0/a-21:0/i-24:0/a-13:0) (SMP50720); Cardiolipin Biosynthesis CL(i-12:0/a-21:0/i-24:0/a-15:0) (SMP50721); Cardiolipin Biosynthesis CL(i-12:0/a-21:0/i-24:0/a-17:0) (SMP50722); Cardiolipin Biosynthesis CL(i-12:0/a-21:0/i-24:0/a-21:0) (SMP50723); Cardiolipin Biosynthesis CL(i-12:0/a-21:0/i-24:0/a-25:0) (SMP50724); Cardiolipin Biosynthesis CL(i-12:0/a-21:0/i-24:0/i-12:0) (SMP50725); Cardiolipin Biosynthesis CL(i-12:0/a-21:0/i-24:0/i-13:0) (SMP50726); Cardiolipin Biosynthesis CL(i-12:0/a-21:0/i-24:0/i-14:0) (SMP50727); Cardiolipin Biosynthesis CL(i-12:0/a-21:0/i-24:0/i-15:0) (SMP50728); Cardiolipin Biosynthesis CL(i-12:0/a-21:0/i-24:0/i-16:0) (SMP50729); Cardiolipin Biosynthesis CL(i-12:0/a-21:0/i-24:0/i-17:0) (SMP50730); Cardiolipin Biosynthesis CL(i-12:0/a-21:0/i-24:0/i-18:0) (SMP50731); Cardiolipin Biosynthesis CL(i-12:0/a-21:0/i-24:0/i-19:0) (SMP50732); Cardiolipin Biosynthesis CL(i-12:0/a-21:0/i-24:0/i-20:0) (SMP50733); Cardiolipin Biosynthesis CL(i-12:0/a-21:0/i-24:0/i-21:0) (SMP50734); Cardiolipin Biosynthesis CL(i-12:0/a-21:0/i-24:0/i-22:0) (SMP50735); Cardiolipin Biosynthesis CL(i-12:0/a-21:0/i-24:0/i-24:0) (SMP50736); Cardiolipin Biosynthesis CL(i-12:0/a-25:0/18:2(9Z,11Z)/18:2(9Z,11Z)) (SMP50737); Cardiolipin Biosynthesis CL(i-12:0/a-25:0/18:2(9Z,11Z)/a-13:0) (SMP50738); Cardiolipin Biosynthesis CL(i-12:0/a-25:0/18:2(9Z,11Z)/a-15:0) (SMP50739); Cardiolipin Biosynthesis CL(i-12:0/a-25:0/18:2(9Z,11Z)/a-17:0) (SMP50740); Cardiolipin Biosynthesis CL(i-12:0/a-25:0/18:2(9Z,11Z)/a-21:0) (SMP50741); Cardiolipin Biosynthesis CL(i-12:0/a-25:0/18:2(9Z,11Z)/a-25:0) (SMP50742); Cardiolipin Biosynthesis CL(i-12:0/a-25:0/18:2(9Z,11Z)/i-12:0) (SMP50743); Cardiolipin Biosynthesis CL(i-12:0/a-25:0/18:2(9Z,11Z)/i-13:0) (SMP50744); Cardiolipin Biosynthesis CL(i-12:0/a-25:0/18:2(9Z,11Z)/i-14:0) (SMP50745); Cardiolipin Biosynthesis CL(i-12:0/a-25:0/18:2(9Z,11Z)/i-15:0) (SMP50746); Cardiolipin Biosynthesis CL(i-12:0/a-25:0/18:2(9Z,11Z)/i-16:0) (SMP50747); Cardiolipin Biosynthesis CL(i-12:0/a-25:0/18:2(9Z,11Z)/i-17:0) (SMP50748); Cardiolipin Biosynthesis CL(i-12:0/a-25:0/18:2(9Z,11Z)/i-18:0) (SMP50749); Cardiolipin Biosynthesis CL(i-12:0/a-25:0/18:2(9Z,11Z)/i-19:0) (SMP50750); Cardiolipin Biosynthesis CL(i-12:0/a-25:0/18:2(9Z,11Z)/i-20:0) (SMP50751); Cardiolipin Biosynthesis CL(i-12:0/a-25:0/18:2(9Z,11Z)/i-21:0) (SMP50752); Cardiolipin Biosynthesis CL(i-12:0/a-25:0/18:2(9Z,11Z)/i-22:0) (SMP50753); Cardiolipin Biosynthesis CL(i-12:0/a-25:0/18:2(9Z,11Z)/i-24:0) (SMP50754); Cardiolipin Biosynthesis CL(i-12:0/a-25:0/a-13:0/18:2(9Z,11Z)) (SMP50755); Cardiolipin Biosynthesis CL(i-12:0/a-25:0/a-13:0/a-13:0) (SMP50756); Cardiolipin Biosynthesis CL(i-12:0/a-25:0/a-13:0/a-15:0) (SMP50757); Cardiolipin Biosynthesis CL(i-12:0/a-25:0/a-13:0/a-17:0) (SMP50758); Cardiolipin Biosynthesis CL(i-12:0/a-25:0/a-13:0/a-21:0) (SMP50759); Cardiolipin Biosynthesis CL(i-12:0/a-25:0/a-13:0/a-25:0) (SMP50760); Cardiolipin Biosynthesis CL(i-12:0/a-25:0/a-13:0/i-12:0) (SMP50761); Cardiolipin Biosynthesis CL(i-12:0/a-25:0/a-13:0/i-13:0) (SMP50762); Cardiolipin Biosynthesis CL(i-12:0/a-25:0/a-13:0/i-14:0) (SMP50763); Cardiolipin Biosynthesis CL(i-12:0/a-25:0/a-13:0/i-15:0) (SMP50764); Cardiolipin Biosynthesis CL(i-12:0/a-25:0/a-13:0/i-16:0) (SMP50765); Cardiolipin Biosynthesis CL(i-12:0/a-25:0/a-13:0/i-17:0) (SMP50766); Cardiolipin Biosynthesis CL(i-12:0/a-25:0/a-13:0/i-18:0) (SMP50767); Cardiolipin Biosynthesis CL(i-12:0/a-25:0/a-13:0/i-19:0) (SMP50768); Cardiolipin Biosynthesis CL(i-12:0/a-25:0/a-13:0/i-20:0) (SMP50769); Cardiolipin Biosynthesis CL(i-12:0/a-25:0/a-13:0/i-21:0) (SMP50770); Cardiolipin Biosynthesis CL(i-12:0/a-25:0/a-13:0/i-22:0) (SMP50771); Cardiolipin Biosynthesis CL(i-12:0/a-25:0/a-13:0/i-24:0) (SMP50772); Cardiolipin Biosynthesis CL(i-12:0/a-25:0/a-15:0/18:2(9Z,11Z)) (SMP50773); Cardiolipin Biosynthesis CL(i-12:0/a-25:0/a-15:0/a-13:0) (SMP50774); Cardiolipin Biosynthesis CL(i-12:0/a-25:0/a-15:0/a-15:0) (SMP50775); Cardiolipin Biosynthesis CL(i-12:0/a-25:0/a-15:0/a-17:0) (SMP50776); Cardiolipin Biosynthesis CL(i-12:0/a-25:0/a-15:0/a-21:0) (SMP50777); Cardiolipin Biosynthesis CL(i-12:0/a-25:0/a-15:0/a-25:0) (SMP50778); Cardiolipin Biosynthesis CL(i-12:0/a-25:0/a-15:0/i-12:0) (SMP50779); Cardiolipin Biosynthesis CL(i-12:0/a-25:0/a-15:0/i-13:0) (SMP50780); Cardiolipin Biosynthesis CL(i-12:0/a-25:0/a-15:0/i-14:0) (SMP50781); Cardiolipin Biosynthesis CL(i-12:0/a-25:0/a-15:0/i-15:0) (SMP50782); Cardiolipin Biosynthesis CL(i-12:0/a-25:0/a-15:0/i-16:0) (SMP50783); Cardiolipin Biosynthesis CL(i-12:0/a-25:0/a-15:0/i-17:0) (SMP50784); Cardiolipin Biosynthesis CL(i-12:0/a-25:0/a-15:0/i-18:0) (SMP50785); Cardiolipin Biosynthesis CL(i-12:0/a-25:0/a-15:0/i-19:0) (SMP50786); Cardiolipin Biosynthesis CL(i-12:0/a-25:0/a-15:0/i-20:0) (SMP50787); Cardiolipin Biosynthesis CL(i-12:0/a-25:0/a-15:0/i-21:0) (SMP50788); Cardiolipin Biosynthesis CL(i-12:0/a-25:0/a-15:0/i-22:0) (SMP50789); Cardiolipin Biosynthesis CL(i-12:0/a-25:0/a-15:0/i-24:0) (SMP50790); Cardiolipin Biosynthesis CL(i-12:0/a-25:0/a-17:0/18:2(9Z,11Z)) (SMP50791); Cardiolipin Biosynthesis CL(i-12:0/a-25:0/a-17:0/a-13:0) (SMP50792); Cardiolipin Biosynthesis CL(i-12:0/a-25:0/a-17:0/a-15:0) (SMP50793); Cardiolipin Biosynthesis CL(i-12:0/a-25:0/a-17:0/a-17:0) (SMP50794); Cardiolipin Biosynthesis CL(i-12:0/a-25:0/a-17:0/a-21:0) (SMP50795); Cardiolipin Biosynthesis CL(i-12:0/a-25:0/a-17:0/a-25:0) (SMP50796); Cardiolipin Biosynthesis CL(i-12:0/a-25:0/a-17:0/i-12:0) (SMP50797); Cardiolipin Biosynthesis CL(i-12:0/a-25:0/a-17:0/i-13:0) (SMP50798); Cardiolipin Biosynthesis CL(i-12:0/a-25:0/a-17:0/i-14:0) (SMP50799); Cardiolipin Biosynthesis CL(i-12:0/a-25:0/a-17:0/i-15:0) (SMP50800); Cardiolipin Biosynthesis CL(i-12:0/a-25:0/a-17:0/i-16:0) (SMP50801); Cardiolipin Biosynthesis CL(i-12:0/a-25:0/a-17:0/i-17:0) (SMP50802); Cardiolipin Biosynthesis CL(i-12:0/a-25:0/a-17:0/i-18:0) (SMP50803); Cardiolipin Biosynthesis CL(i-12:0/a-25:0/a-17:0/i-19:0) (SMP50804); Cardiolipin Biosynthesis CL(i-12:0/a-25:0/a-17:0/i-20:0) (SMP50805); Cardiolipin Biosynthesis CL(i-12:0/a-25:0/a-17:0/i-21:0) (SMP50806); Cardiolipin Biosynthesis CL(i-12:0/a-25:0/a-17:0/i-22:0) (SMP50807); Cardiolipin Biosynthesis CL(i-12:0/a-25:0/a-17:0/i-24:0) (SMP50808); Cardiolipin Biosynthesis CL(i-12:0/a-25:0/a-21:0/18:2(9Z,11Z)) (SMP50809); Cardiolipin Biosynthesis CL(i-12:0/a-25:0/a-21:0/a-13:0) (SMP50810); Cardiolipin Biosynthesis CL(i-12:0/a-25:0/a-21:0/a-15:0) (SMP50811); Cardiolipin Biosynthesis CL(i-12:0/a-25:0/a-21:0/a-17:0) (SMP50812); Cardiolipin Biosynthesis CL(i-12:0/a-25:0/a-21:0/a-21:0) (SMP50813); Cardiolipin Biosynthesis CL(i-12:0/a-25:0/a-21:0/a-25:0) (SMP50814); Cardiolipin Biosynthesis CL(i-12:0/a-25:0/a-21:0/i-12:0) (SMP50815); Cardiolipin Biosynthesis CL(i-12:0/a-25:0/a-21:0/i-13:0) (SMP50816); Cardiolipin Biosynthesis CL(i-12:0/a-25:0/a-21:0/i-14:0) (SMP50817); Cardiolipin Biosynthesis CL(i-12:0/a-25:0/a-21:0/i-15:0) (SMP50818); Cardiolipin Biosynthesis CL(i-12:0/a-25:0/a-21:0/i-16:0) (SMP50819); Cardiolipin Biosynthesis CL(i-12:0/a-25:0/a-21:0/i-17:0) (SMP50820); Cardiolipin Biosynthesis CL(i-12:0/a-25:0/a-21:0/i-18:0) (SMP50821); Cardiolipin Biosynthesis CL(i-12:0/a-25:0/a-21:0/i-19:0) (SMP50822); Cardiolipin Biosynthesis CL(i-12:0/a-25:0/a-21:0/i-20:0) (SMP50823); Cardiolipin Biosynthesis CL(i-12:0/a-25:0/a-21:0/i-21:0) (SMP50824); Cardiolipin Biosynthesis CL(i-12:0/a-25:0/a-21:0/i-22:0) (SMP50825); Cardiolipin Biosynthesis CL(i-12:0/a-25:0/a-21:0/i-24:0) (SMP50826); Cardiolipin Biosynthesis CL(i-12:0/a-25:0/a-25:0/18:2(9Z,11Z)) (SMP50827); Cardiolipin Biosynthesis CL(i-12:0/a-25:0/a-25:0/a-13:0) (SMP50828); Cardiolipin Biosynthesis CL(i-12:0/a-25:0/a-25:0/a-15:0) (SMP50829); Cardiolipin Biosynthesis CL(i-12:0/a-25:0/a-25:0/a-17:0) (SMP50830); Cardiolipin Biosynthesis CL(i-12:0/a-25:0/a-25:0/a-21:0) (SMP50831); Cardiolipin Biosynthesis CL(i-12:0/a-25:0/a-25:0/a-25:0) (SMP50832); Cardiolipin Biosynthesis CL(i-12:0/a-25:0/a-25:0/i-12:0) (SMP50833); Cardiolipin Biosynthesis CL(i-12:0/a-25:0/a-25:0/i-13:0) (SMP50834); Cardiolipin Biosynthesis CL(i-12:0/a-25:0/a-25:0/i-14:0) (SMP50835); Cardiolipin Biosynthesis CL(i-12:0/a-25:0/a-25:0/i-15:0) (SMP50836); Cardiolipin Biosynthesis CL(i-12:0/a-25:0/a-25:0/i-16:0) (SMP50837); Cardiolipin Biosynthesis CL(i-12:0/a-25:0/a-25:0/i-17:0) (SMP50838); Cardiolipin Biosynthesis CL(i-12:0/a-25:0/a-25:0/i-18:0) (SMP50839); Cardiolipin Biosynthesis CL(i-12:0/a-25:0/a-25:0/i-19:0) (SMP50840); Cardiolipin Biosynthesis CL(i-12:0/a-25:0/a-25:0/i-20:0) (SMP50841); Cardiolipin Biosynthesis CL(i-12:0/a-25:0/a-25:0/i-21:0) (SMP50842); Cardiolipin Biosynthesis CL(i-12:0/a-25:0/a-25:0/i-22:0) (SMP50843); Cardiolipin Biosynthesis CL(i-12:0/a-25:0/a-25:0/i-24:0) (SMP50844); Cardiolipin Biosynthesis CL(i-12:0/a-25:0/i-12:0/18:2(9Z,11Z)) (SMP50845); Cardiolipin Biosynthesis CL(i-12:0/a-25:0/i-12:0/a-13:0) (SMP50846); Cardiolipin Biosynthesis CL(i-12:0/a-25:0/i-12:0/a-15:0) (SMP50847); Cardiolipin Biosynthesis CL(i-12:0/a-25:0/i-12:0/a-17:0) (SMP50848); Cardiolipin Biosynthesis CL(i-12:0/a-25:0/i-12:0/a-21:0) (SMP50849); Cardiolipin Biosynthesis CL(i-12:0/a-25:0/i-12:0/a-25:0) (SMP50850); Cardiolipin Biosynthesis CL(i-12:0/a-25:0/i-12:0/i-12:0) (SMP50851); Cardiolipin Biosynthesis CL(i-12:0/a-25:0/i-12:0/i-13:0) (SMP50852); Cardiolipin Biosynthesis CL(i-12:0/a-25:0/i-12:0/i-14:0) (SMP50853); Cardiolipin Biosynthesis CL(i-12:0/a-25:0/i-12:0/i-15:0) (SMP50854); Cardiolipin Biosynthesis CL(i-12:0/a-25:0/i-12:0/i-16:0) (SMP50855); Cardiolipin Biosynthesis CL(i-12:0/a-25:0/i-12:0/i-17:0) (SMP50856); Cardiolipin Biosynthesis CL(i-12:0/a-25:0/i-12:0/i-18:0) (SMP50857); Cardiolipin Biosynthesis CL(i-12:0/a-25:0/i-12:0/i-19:0) (SMP50858); Cardiolipin Biosynthesis CL(i-12:0/a-25:0/i-12:0/i-20:0) (SMP50859); Cardiolipin Biosynthesis CL(i-12:0/a-25:0/i-12:0/i-21:0) (SMP50860); Cardiolipin Biosynthesis CL(i-12:0/a-25:0/i-12:0/i-22:0) (SMP50861); Cardiolipin Biosynthesis CL(i-12:0/a-25:0/i-12:0/i-24:0) (SMP50862); Cardiolipin Biosynthesis CL(i-12:0/a-25:0/i-13:0/18:2(9Z,11Z)) (SMP50863); Cardiolipin Biosynthesis CL(i-12:0/a-25:0/i-13:0/a-13:0) (SMP50864); Cardiolipin Biosynthesis CL(i-12:0/a-25:0/i-13:0/a-15:0) (SMP50865); Cardiolipin Biosynthesis CL(i-12:0/a-25:0/i-13:0/a-17:0) (SMP50866); Cardiolipin Biosynthesis CL(i-12:0/a-25:0/i-13:0/a-21:0) (SMP50867); Cardiolipin Biosynthesis CL(i-12:0/a-25:0/i-13:0/a-25:0) (SMP50868); Cardiolipin Biosynthesis CL(i-12:0/a-25:0/i-13:0/i-12:0) (SMP50869); Cardiolipin Biosynthesis CL(i-12:0/a-25:0/i-13:0/i-13:0) (SMP50870); Cardiolipin Biosynthesis CL(i-12:0/a-25:0/i-13:0/i-14:0) (SMP50871); Cardiolipin Biosynthesis CL(i-12:0/a-25:0/i-13:0/i-15:0) (SMP50872); Cardiolipin Biosynthesis CL(i-12:0/a-25:0/i-13:0/i-16:0) (SMP50873); Cardiolipin Biosynthesis CL(i-12:0/a-25:0/i-13:0/i-17:0) (SMP50874); Cardiolipin Biosynthesis CL(i-12:0/a-25:0/i-13:0/i-18:0) (SMP50875); Cardiolipin Biosynthesis CL(i-12:0/a-25:0/i-13:0/i-19:0) (SMP50876); Cardiolipin Biosynthesis CL(i-12:0/a-25:0/i-13:0/i-20:0) (SMP50877); Cardiolipin Biosynthesis CL(i-12:0/a-25:0/i-13:0/i-21:0) (SMP50878); Cardiolipin Biosynthesis CL(i-12:0/a-25:0/i-13:0/i-22:0) (SMP50879); Cardiolipin Biosynthesis CL(i-12:0/a-25:0/i-13:0/i-24:0) (SMP50880); Cardiolipin Biosynthesis CL(i-12:0/a-25:0/i-14:0/18:2(9Z,11Z)) (SMP50881); Cardiolipin Biosynthesis CL(i-12:0/a-25:0/i-14:0/a-13:0) (SMP50882); Cardiolipin Biosynthesis CL(i-12:0/a-25:0/i-14:0/a-15:0) (SMP50883); Cardiolipin Biosynthesis CL(i-12:0/a-25:0/i-14:0/a-17:0) (SMP50884); Cardiolipin Biosynthesis CL(i-12:0/a-25:0/i-14:0/a-21:0) (SMP50885); Cardiolipin Biosynthesis CL(i-12:0/a-25:0/i-14:0/a-25:0) (SMP50886); Cardiolipin Biosynthesis CL(i-12:0/a-25:0/i-14:0/i-12:0) (SMP50887); Cardiolipin Biosynthesis CL(i-12:0/a-25:0/i-14:0/i-13:0) (SMP50888); Cardiolipin Biosynthesis CL(i-12:0/a-25:0/i-14:0/i-14:0) (SMP50889); Cardiolipin Biosynthesis CL(i-12:0/a-25:0/i-14:0/i-15:0) (SMP50890); Cardiolipin Biosynthesis CL(i-12:0/a-25:0/i-14:0/i-16:0) (SMP50891); Cardiolipin Biosynthesis CL(i-12:0/a-25:0/i-14:0/i-17:0) (SMP50892); Cardiolipin Biosynthesis CL(i-12:0/a-25:0/i-14:0/i-18:0) (SMP50893); Cardiolipin Biosynthesis CL(i-12:0/a-25:0/i-14:0/i-19:0) (SMP50894); Cardiolipin Biosynthesis CL(i-12:0/a-25:0/i-14:0/i-20:0) (SMP50895); Cardiolipin Biosynthesis CL(i-12:0/a-25:0/i-14:0/i-21:0) (SMP50896); Cardiolipin Biosynthesis CL(i-12:0/a-25:0/i-14:0/i-22:0) (SMP50897); Cardiolipin Biosynthesis CL(i-12:0/a-25:0/i-14:0/i-24:0) (SMP50898); Cardiolipin Biosynthesis CL(i-12:0/a-25:0/i-15:0/18:2(9Z,11Z)) (SMP50899); Cardiolipin Biosynthesis CL(i-12:0/a-25:0/i-15:0/a-13:0) (SMP50900); Cardiolipin Biosynthesis CL(i-12:0/a-25:0/i-15:0/a-15:0) (SMP50901); Cardiolipin Biosynthesis CL(i-12:0/a-25:0/i-15:0/a-17:0) (SMP50902); Cardiolipin Biosynthesis CL(i-12:0/a-25:0/i-15:0/a-21:0) (SMP50903); Cardiolipin Biosynthesis CL(i-12:0/a-25:0/i-15:0/a-25:0) (SMP50904); Cardiolipin Biosynthesis CL(i-12:0/a-25:0/i-15:0/i-12:0) (SMP50905); Cardiolipin Biosynthesis CL(i-12:0/a-25:0/i-15:0/i-13:0) (SMP50906); Cardiolipin Biosynthesis CL(i-12:0/a-25:0/i-15:0/i-14:0) (SMP50907); Cardiolipin Biosynthesis CL(i-12:0/a-25:0/i-15:0/i-15:0) (SMP50908); Cardiolipin Biosynthesis CL(i-12:0/a-25:0/i-15:0/i-16:0) (SMP50909); Cardiolipin Biosynthesis CL(i-12:0/a-25:0/i-15:0/i-17:0) (SMP50910); Cardiolipin Biosynthesis CL(i-12:0/a-25:0/i-15:0/i-18:0) (SMP50911); Cardiolipin Biosynthesis CL(i-12:0/a-25:0/i-15:0/i-19:0) (SMP50912); Cardiolipin Biosynthesis CL(i-12:0/a-25:0/i-15:0/i-20:0) (SMP50913); Cardiolipin Biosynthesis CL(i-12:0/a-25:0/i-15:0/i-21:0) (SMP50914); Cardiolipin Biosynthesis CL(i-12:0/a-25:0/i-15:0/i-22:0) (SMP50915); Cardiolipin Biosynthesis CL(i-12:0/a-25:0/i-15:0/i-24:0) (SMP50916); Cardiolipin Biosynthesis CL(i-12:0/a-25:0/i-16:0/18:2(9Z,11Z)) (SMP50917); Cardiolipin Biosynthesis CL(i-12:0/a-25:0/i-16:0/a-13:0) (SMP50918); Cardiolipin Biosynthesis CL(i-12:0/a-25:0/i-16:0/a-15:0) (SMP50919); Cardiolipin Biosynthesis CL(i-12:0/a-25:0/i-16:0/a-17:0) (SMP50920); Cardiolipin Biosynthesis CL(i-12:0/a-25:0/i-16:0/a-21:0) (SMP50921); Cardiolipin Biosynthesis CL(i-12:0/a-25:0/i-16:0/a-25:0) (SMP50922); Cardiolipin Biosynthesis CL(i-12:0/a-25:0/i-16:0/i-12:0) (SMP50923); Cardiolipin Biosynthesis CL(i-12:0/a-25:0/i-16:0/i-13:0) (SMP50924); Cardiolipin Biosynthesis CL(i-12:0/a-25:0/i-16:0/i-14:0) (SMP50925); Cardiolipin Biosynthesis CL(i-12:0/a-25:0/i-16:0/i-15:0) (SMP50926); Cardiolipin Biosynthesis CL(i-12:0/a-25:0/i-16:0/i-16:0) (SMP50927); Cardiolipin Biosynthesis CL(i-12:0/a-25:0/i-16:0/i-17:0) (SMP50928); Cardiolipin Biosynthesis CL(i-12:0/a-25:0/i-16:0/i-18:0) (SMP50929); Cardiolipin Biosynthesis CL(i-12:0/a-25:0/i-16:0/i-19:0) (SMP50930); Cardiolipin Biosynthesis CL(i-12:0/a-25:0/i-16:0/i-20:0) (SMP50931); Cardiolipin Biosynthesis CL(i-12:0/a-25:0/i-16:0/i-21:0) (SMP50932); Cardiolipin Biosynthesis CL(i-12:0/a-25:0/i-16:0/i-22:0) (SMP50933); Cardiolipin Biosynthesis CL(i-12:0/a-25:0/i-16:0/i-24:0) (SMP50934); Cardiolipin Biosynthesis CL(i-12:0/a-25:0/i-17:0/18:2(9Z,11Z)) (SMP50935); Cardiolipin Biosynthesis CL(i-12:0/a-25:0/i-17:0/a-13:0) (SMP50936); Cardiolipin Biosynthesis CL(i-12:0/a-25:0/i-17:0/a-15:0) (SMP50937); Cardiolipin Biosynthesis CL(i-12:0/a-25:0/i-17:0/a-17:0) (SMP50938); Cardiolipin Biosynthesis CL(i-12:0/a-25:0/i-17:0/a-21:0) (SMP50939); Cardiolipin Biosynthesis CL(i-12:0/a-25:0/i-17:0/a-25:0) (SMP50940); Cardiolipin Biosynthesis CL(i-12:0/a-25:0/i-17:0/i-12:0) (SMP50941); Cardiolipin Biosynthesis CL(i-12:0/a-25:0/i-17:0/i-13:0) (SMP50942); Cardiolipin Biosynthesis CL(i-12:0/a-25:0/i-17:0/i-14:0) (SMP50943); Cardiolipin Biosynthesis CL(i-12:0/a-25:0/i-17:0/i-15:0) (SMP50944); Cardiolipin Biosynthesis CL(i-12:0/a-25:0/i-17:0/i-16:0) (SMP50945); Cardiolipin Biosynthesis CL(i-12:0/a-25:0/i-17:0/i-17:0) (SMP50946); Cardiolipin Biosynthesis CL(i-12:0/a-25:0/i-17:0/i-18:0) (SMP50947); Cardiolipin Biosynthesis CL(i-12:0/a-25:0/i-17:0/i-19:0) (SMP50948); Cardiolipin Biosynthesis CL(i-12:0/a-25:0/i-17:0/i-20:0) (SMP50949); Cardiolipin Biosynthesis CL(i-12:0/a-25:0/i-17:0/i-21:0) (SMP50950); Cardiolipin Biosynthesis CL(i-12:0/a-25:0/i-17:0/i-22:0) (SMP50951); Cardiolipin Biosynthesis CL(i-12:0/a-25:0/i-17:0/i-24:0) (SMP50952); Cardiolipin Biosynthesis CL(i-12:0/a-25:0/i-18:0/18:2(9Z,11Z)) (SMP50953); Cardiolipin Biosynthesis CL(i-12:0/a-25:0/i-18:0/a-13:0) (SMP50954); Cardiolipin Biosynthesis CL(i-12:0/a-25:0/i-18:0/a-15:0) (SMP50955); Cardiolipin Biosynthesis CL(i-12:0/a-25:0/i-18:0/a-17:0) (SMP50957); Cardiolipin Biosynthesis CL(i-12:0/a-25:0/i-18:0/a-21:0) (SMP50958); Cardiolipin Biosynthesis CL(i-12:0/a-25:0/i-18:0/a-25:0) (SMP50959); Cardiolipin Biosynthesis CL(i-12:0/a-25:0/i-18:0/i-12:0) (SMP50960); Cardiolipin Biosynthesis CL(i-12:0/a-25:0/i-18:0/i-13:0) (SMP50961); Cardiolipin Biosynthesis CL(i-12:0/a-25:0/i-18:0/i-14:0) (SMP50962); Cardiolipin Biosynthesis CL(i-12:0/a-25:0/i-18:0/i-15:0) (SMP50963); Cardiolipin Biosynthesis CL(i-12:0/a-25:0/i-18:0/i-16:0) (SMP50964); Cardiolipin Biosynthesis CL(i-12:0/a-25:0/i-18:0/i-17:0) (SMP50965); Cardiolipin Biosynthesis CL(i-12:0/a-25:0/i-18:0/i-18:0) (SMP50966); Cardiolipin Biosynthesis CL(i-12:0/a-25:0/i-18:0/i-19:0) (SMP50967); Cardiolipin Biosynthesis CL(i-12:0/a-25:0/i-18:0/i-20:0) (SMP50968); Cardiolipin Biosynthesis CL(i-12:0/a-25:0/i-18:0/i-21:0) (SMP50969); Cardiolipin Biosynthesis CL(i-12:0/a-25:0/i-18:0/i-22:0) (SMP50970); Cardiolipin Biosynthesis CL(i-12:0/a-25:0/i-18:0/i-24:0) (SMP50971); Cardiolipin Biosynthesis CL(i-12:0/a-25:0/i-19:0/18:2(9Z,11Z)) (SMP50972); Cardiolipin Biosynthesis CL(i-12:0/a-25:0/i-19:0/a-13:0) (SMP50973); Cardiolipin Biosynthesis CL(i-12:0/a-25:0/i-19:0/a-17:0) (SMP50974); Cardiolipin Biosynthesis CL(i-12:0/a-25:0/i-19:0/a-21:0) (SMP50975); Cardiolipin Biosynthesis CL(i-12:0/a-25:0/i-19:0/a-25:0) (SMP50976); Cardiolipin Biosynthesis CL(i-12:0/a-25:0/i-19:0/i-12:0) (SMP50977); Cardiolipin Biosynthesis CL(i-12:0/a-25:0/i-19:0/i-13:0) (SMP50978); Cardiolipin Biosynthesis CL(i-12:0/a-25:0/i-19:0/i-14:0) (SMP50979); Cardiolipin Biosynthesis CL(i-12:0/a-25:0/i-19:0/i-15:0) (SMP50980); Cardiolipin Biosynthesis CL(i-12:0/a-25:0/i-19:0/i-16:0) (SMP50981); Cardiolipin Biosynthesis CL(i-12:0/a-25:0/i-19:0/i-17:0) (SMP50982); Cardiolipin Biosynthesis CL(i-12:0/a-25:0/i-19:0/i-18:0) (SMP50983); Cardiolipin Biosynthesis CL(i-12:0/a-25:0/i-19:0/i-19:0) (SMP50984); Cardiolipin Biosynthesis CL(i-12:0/a-25:0/i-19:0/i-20:0) (SMP50985); Cardiolipin Biosynthesis CL(i-12:0/a-25:0/i-19:0/i-21:0) (SMP50986); Cardiolipin Biosynthesis CL(i-12:0/a-25:0/i-19:0/i-22:0) (SMP50987); Cardiolipin Biosynthesis CL(i-12:0/a-25:0/i-19:0/i-24:0) (SMP50988); Cardiolipin Biosynthesis CL(i-12:0/a-25:0/i-20:0/18:2(9Z,11Z)) (SMP50989); Cardiolipin Biosynthesis CL(i-12:0/a-25:0/i-20:0/a-13:0) (SMP50990); Cardiolipin Biosynthesis CL(i-12:0/a-25:0/i-20:0/a-15:0) (SMP50991); Cardiolipin Biosynthesis CL(i-12:0/a-25:0/i-20:0/a-17:0) (SMP50992); Cardiolipin Biosynthesis CL(i-12:0/a-25:0/i-20:0/a-21:0) (SMP50993); Cardiolipin Biosynthesis CL(i-12:0/a-25:0/i-20:0/a-25:0) (SMP50994); Cardiolipin Biosynthesis CL(i-12:0/a-25:0/i-20:0/i-12:0) (SMP50995); Cardiolipin Biosynthesis CL(i-12:0/a-25:0/i-20:0/i-13:0) (SMP50996); Cardiolipin Biosynthesis CL(i-12:0/a-25:0/i-20:0/i-14:0) (SMP50997); Cardiolipin Biosynthesis CL(i-12:0/a-25:0/i-20:0/i-15:0) (SMP50998); Cardiolipin Biosynthesis CL(i-12:0/a-25:0/i-20:0/i-16:0) (SMP50999); Cardiolipin Biosynthesis CL(i-12:0/a-25:0/i-20:0/i-17:0) (SMP51000); Cardiolipin Biosynthesis CL(i-12:0/a-25:0/i-20:0/i-18:0) (SMP51001); Cardiolipin Biosynthesis CL(i-12:0/a-25:0/i-20:0/i-19:0) (SMP51002); Cardiolipin Biosynthesis CL(i-12:0/a-25:0/i-20:0/i-20:0) (SMP51003); Cardiolipin Biosynthesis CL(i-12:0/a-25:0/i-20:0/i-21:0) (SMP51004); Cardiolipin Biosynthesis CL(i-12:0/a-25:0/i-20:0/i-22:0) (SMP51005)

Protein: Glycerol-3-phosphate acyltransferase 1, mitochondrial (gene GPAM, UniProt Q9HCL2, HMDBP00838, locus 10q25.2); also called GPAT-1 (part 39 of 163)